# Ubiquinone and other terpenoid-quinone biosynthesis - Rhizobium leguminosarum bv. trifolii WSM2304
KEGG pathway rlt00130
Organism: Rhizobium leguminosarum bv. trifolii WSM2304 (Prokaryotes > Bacteria > Alphaproteobacteria > Rhizobium)
Genes are placed on KEGG's reference pathway by orthology. The organism may not use every step.
Only part of this genome's gene assignments is listed here.
Class: Metabolism > Metabolism of cofactors and vitamins

Ubiquinone (UQ), also called coenzyme Q, and plastoquinone (PQ) are electron carriers in oxidative phosphorylation and photosynthesis, respectively. The quinoid nucleus of ubiquinone is derived from the shikimate pathway; 4-hydroxybenzoate is directly formed from chorismate in bacteria, while it can be formed from either chorismate or tyrosine in yeast. The following biosynthesis of terpenoid moiety involves reactions of prenylation, decarboxylation, and three hydroxylations alternating with three methylations. The order of these reactions are somewhat different between bacteria and yeast. Phylloquinone (vitamin K1), menaquinone (vitamin K2), and tocopherol (vitamin E) are fat-soluble vitamins. Phylloquinone is a compound present in all photosynthetic plants serving as a cofactor for photosystem I-mediated electron transport. Menaquinone is an obligatory component of the electron-transfer pathway in bacteria.

[Ubiquinone biosynthesis, prokaryotes, chorismate (+ polyprenyl-PP) => ubiquinol (module M00117, partly present)]
1) Chorismate <=> 4-Hydroxybenzoate. Reaction R01302.
2) 4-Hydroxybenzoate + all-trans-Polyprenyl diphosphate => 4-Hydroxy-3-polyprenylbenzoate. all-trans-Polyprenyl diphosphate + 4-Hydroxybenzoate <=> 4-Hydroxy-3-polyprenylbenzoate + Diphosphate (R05000, EC 2.5.1.39). Catalysed by 4-hydroxybenzoate polyprenyltransferase: Rleg2_0543, Rleg2_2235.
3) 4-Hydroxy-3-polyprenylbenzoate => 2-Polyprenylphenol. Reaction R04985.
4) 2-Polyprenylphenol => 2-Polyprenyl-6-hydroxyphenol. Reaction R08768.
5) 2-Polyprenyl-6-hydroxyphenol => 2-Polyprenyl-6-methoxyphenol. 2-Polyprenyl-6-hydroxyphenol + S-Adenosyl-L-methionine <=> 2-Polyprenyl-6-methoxyphenol + S-Adenosyl-L-homocysteine (R08769, EC 2.1.1.222). Catalysed by 2-polyprenyl-6-hydroxyphenyl methylase / 3-demethylubiquinone-9 3-methyltransferase: Rleg2_3527.
6) 2-Polyprenyl-6-methoxyphenol => 2-Methoxy-6-all-trans-polyprenyl-1,4-benzoquinol. Reaction R12658.
7) 2-Methoxy-6-all-trans-polyprenyl-1,4-benzoquinol => 5-Methoxy-2-methyl-3-(all-trans-polyprenyl)benzene-1,4-diol. S-Adenosyl-L-methionine + 2-Methoxy-6-all-trans-polyprenyl-1,4-benzoquinol <=> S-Adenosyl-L-homocysteine + 5-Methoxy-2-methyl-3-(all-trans-polyprenyl)benzene-1,4-diol (R09737, EC 2.1.1.201). Catalysed by demethylmenaquinone methyltransferase / 2-methoxy-6-polyprenyl-1,4-benzoquinol methylase: Rleg2_4367.
8) 5-Methoxy-2-methyl-3-(all-trans-polyprenyl)benzene-1,4-diol => 3-Demethylubiquinol. 5-Methoxy-2-methyl-3-(all-trans-polyprenyl)benzene-1,4-diol + Reduced acceptor + Oxygen <=> 3-Demethylubiquinol + Acceptor + H2O (R12067, EC 1.14.99.60). Catalysed by 3-demethoxyubiquinol 3-hydroxylase: Rleg2_2238.
9) 3-Demethylubiquinol => Ubiquinol. S-Adenosyl-L-methionine + 3-Demethylubiquinol <=> S-Adenosyl-L-homocysteine + Ubiquinol (R12657, EC 2.1.1.64). Catalysed by 2-polyprenyl-6-hydroxyphenyl methylase / 3-demethylubiquinone-9 3-methyltransferase: Rleg2_3527.

[Further reactions]
  Demethylmenaquinol => Menaquinol. Demethylmenaquinol + S-Adenosyl-L-methionine <=> Menaquinol + S-Adenosyl-L-homocysteine (R09736, EC 2.1.1.163). Catalysed by demethylmenaquinone methyltransferase / 2-methoxy-6-polyprenyl-1,4-benzoquinol methylase: Rleg2_4367.
  Phylloquinone => Phylloquinol. Phylloquinone + NADH + H+ <=> Phylloquinol + NAD+ (R03816, EC 1.6.5.2). Catalysed by NAD(P)H dehydrogenase (quinone): Rleg2_1673; NAD(P)H dehydrogenase (quinone): Rleg2_5160; NAD(P)H dehydrogenase (quinone): Rleg2_2511, Rleg2_6179.
  Links 2-Polyprenyl-3-methyl-6-methoxy-1,4-benzoquinone and 2-Polyprenyl-3-methyl-5-hydroxy-6-methoxy-1,4-benzoquinone. 2-Polyprenyl-3-methyl-6-methoxy-1,4-benzoquinone + Reduced acceptor + Oxygen <=> 2-Polyprenyl-3-methyl-5-hydroxy-6-methoxy-1,4-benzoquinone + Acceptor + H2O (R08775, EC 1.14.13.-). Catalysed by 3-demethoxyubiquinol 3-hydroxylase: Rleg2_2238.
  Menaquinone => Menaquinol. Menaquinone + H+ + NADH <=> Menaquinol + NAD+ (R02964, EC 1.6.5.2). Catalysed by NAD(P)H dehydrogenase (quinone): Rleg2_1673; NAD(P)H dehydrogenase (quinone): Rleg2_5160; NAD(P)H dehydrogenase (quinone): Rleg2_2511, Rleg2_6179.
  3-(4-Hydroxyphenyl)pyruvate => Homogentisate. 3-(4-Hydroxyphenyl)pyruvate + Oxygen <=> Homogentisate + CO2 (R02521, EC 1.13.11.27). Catalysed by 4-hydroxyphenylpyruvate dioxygenase: Rleg2_1406.
  2-Polyprenyl-6-methoxy-1,4-benzoquinone + S-Adenosyl-L-methionine <=> 2-Polyprenyl-3-methyl-6-methoxy-1,4-benzoquinone + S-Adenosyl-L-homocysteine (R08774). Catalysed by demethylmenaquinone methyltransferase / 2-methoxy-6-polyprenyl-1,4-benzoquinol methylase: Rleg2_4367.

[Compounds on the reference map, across all species]
L-Tyrosine; 4-Hydroxybenzoate; p-Coumaroyl-CoA; Chorismate; Geranyl diphosphate; Geranylgeranyl diphosphate; Ubiquinone; trans-Cinnamate; Homogentisate; 4-Coumarate; Menaquinone; Isochorismate; 3-(4-Hydroxyphenyl)pyruvate; all-trans-Hexaprenyl diphosphate; Ubiquinone-9; Phylloquinone; alpha-Tocopherol; gamma-Tocopherol; 2-Succinylbenzoate; 4-Hydroxybenzoyl-CoA; 2-Succinylbenzoyl-CoA; Phylloquinol; 1,4-Dihydroxy-2-naphthoate; 3-(4-Hydroxyphenyl)lactate; 3-Nonaprenyl-4-hydroxybenzoate; 4-(beta-D-Glucosyloxy)benzoate; all-trans-Nonaprenyl diphosphate; all-trans-Octaprenyl diphosphate; 3-Hexaprenyl-4,5-dihydroxybenzoate; 3-Hexaprenyl-4-hydroxy-5-methoxybenzoate; Phytyl diphosphate; 2-Hexaprenyl-6-methoxyphenol; 2-Hexaprenyl-6-methoxy-1,4-benzoquinone; 2-Hexaprenyl-3-methyl-6-methoxy-1,4-benzoquinone; 2-Hexaprenyl-3-methyl-5-hydroxy-6-methoxy-1,4-benzoquinone; 2-Polyprenylphenol; 3-Octaprenyl-4-hydroxybenzoate; 2-Octaprenylphenol; 2-Octaprenyl-6-hydroxyphenol; 2-Octaprenyl-6-methoxyphenol; 2-Octaprenyl-6-methoxy-1,4-benzoquinone; 2-Octaprenyl-3-methyl-6-methoxy-1,4-benzoquinone; 2-Octaprenyl-3-methyl-5-hydroxy-6-methoxy-1,4-benzoquinone; (1R,6R)-6-Hydroxy-2-succinylcyclohexa-2,4-diene-1-carboxylate; 2-Demethylmenaquinone; Menaquinol; all-trans-Polyprenyl diphosphate; 4-Hydroxy-3-polyprenylbenzoate; Vitamin K1 epoxide; Spirodilactone; Geranylhydroquinone; 2-Phytyl-1,4-naphthoquinone; 3-Hexaprenyl-4-hydroxybenzoate; delta-Tocopherol; beta-Tocopherol; alpha-Tocotrienol; beta-Tocotrienol; gamma-Tocotrienol; delta-Tocotrienol; 1,4-Dihydroxy-2-naphthoyl-CoA; 2-Methyl-6-phytylquinol; 2,3-Dimethyl-5-phytylquinol; 2-Succinyl-5-enolpyruvyl-6-hydroxy-3-cyclohexene-1-carboxylate; Plastoquinol-9; Futalosine; Dehypoxanthine futalosine; Cyclic dehypoxanthine futalosine; 1,4-Dihydroxy-6-naphthoate; Shikonin; all-trans-Decaprenyl diphosphate; 2-Polyprenyl-6-hydroxyphenol; 2-Polyprenyl-6-methoxyphenol; 3,4-Dihydroxy-5-polyprenylbenzoate; 3-Methoxy-4-hydroxy-5-polyprenylbenzoate; 2-Polyprenyl-6-methoxy-1,4-benzoquinone; 2-Polyprenyl-3-methyl-6-methoxy-1,4-benzoquinone; 2-Polyprenyl-3-methyl-5-hydroxy-6-methoxy-1,4-benzoquinone; Ubiquinone-6; Ubiquinone-8; 2-Methyl-6-solanyl-1,4-benzoquinol; Geranyl-hydroxybenzoate; 3''-Hydroxy-geranylhydroquinone; Deoxyshikonin; Dihydroechinofuran; Dihydroshikonofuran; 2,3-Epoxymenaquinone; 6-Geranylgeranyl-2-methylbenzene-1,4-diol; 6-Geranylgeranyl-2,3-dimethylbenzene-1,4-diol; 3-[(1-Carboxyvinyl)oxy]benzoate; 6-Amino-6-deoxyfutalosine
